TBepi3475 (joshamilton/Hamilton_acI_2017): genome-scale metabolic model of an organism or community that the file does not name
File TBepi3475.xml in the GitHub repository joshamilton/Hamilton_acI_2017.

The model has 497 reactions, 646 metabolites and 249 genes. Metabolites by compartment: cytosol 646.
The model file names no subsystems; reactions are grouped by the subsystem or pathway that their identifiers have in BiGG, VMH, KEGG or MetaCyc, so a group may be only a fragment of its pathway.

Subsystems (reactions, genes):
- Reactions with no subsystem: 180, 56
- Purine metabolism: 26, 20
- Fatty acid biosynthesis: 25, 6
- Glycine, serine and threonine metabolism: 13, 14
- Pyrimidine metabolism: 13, 16
- Glycolysis / Gluconeogenesis: 12, 13
- Fatty acid elongation: 12, 2
- Cysteine and methionine metabolism: 11, 11
- Citrate cycle (TCA cycle): 11, 10
- Histidine metabolism: 11, 12
- Folate biosynthesis: 10, 6
- Valine, leucine and isoleucine degradation: 9, 4
- Pentose phosphate pathway: 9, 9
- Pantothenate and CoA biosynthesis: 9, 7
- Terpenoid backbone biosynthesis: 9, 6
- Arginine and proline metabolism: 9, 8
- Riboflavin metabolism: 8, 5
- Valine, leucine and isoleucine biosynthesis: 8, 7
- Phenylalanine, tyrosine and tryptophan biosynthesis: 8, 8
- Nicotinate and nicotinamide metabolism: 7, 5
- Pentose and glucuronate interconversions: 6, 5
- Ubiquinone and other terpenoid-quinone biosynthesis: 6, 6
- Peptidoglycan biosynthesis: 6, 5
- Vitamin B6 metabolism: 6, 6
- Amino sugar and nucleotide sugar metabolism: 5, 4
- Alanine, aspartate and glutamate metabolism: 5, 6
- One carbon pool by folate: 5, 3
- Glycerophospholipid metabolism: 4, 3
- Starch and sucrose metabolism: 4, 3
- Porphyrin and chlorophyll metabolism: 4, 4
- Carotenoid biosynthesis: 3, 1
- D-Glutamine and D-glutamate metabolism: 3, 3
- Pyruvate metabolism: 3, 4
- Lysine biosynthesis: 3, 3
- Phenylalanine metabolism: 2, 2
- Streptomycin biosynthesis: 2, 2
- Thiamine metabolism: 2, 2
- Inositol phosphate metabolism: 2, 1
- Glutathione metabolism: 2, 7
- Tryptophan metabolism: 2, 2
- Galactose metabolism: 2, 2
- long-chain fatty acid activation: 2, 1
- Glycerolipid metabolism: 2, 2
- pentose phosphate pathway (oxidative branch) I: 1, 1
- Methane metabolism: 1, 1
- superpathway of chorismate metabolism: 1, 1
- beta-Alanine metabolism: 1, 1
- Butanoate metabolism: 1, 1
- ophiobolin F biosynthesis: 1, 1
- Biosynthesis of siderophore group nonribosomal peptides: 1, 1
- Carbon fixation in photosynthetic organisms: 1, 1
- Tyrosine metabolism: 1, 1
- sedoheptulose bisphosphate bypass: 1, 1
- Fatty Acid Degradation: 1, 1
- Cyanoamino acid metabolism: 1, 2
- superpathway of histidine, purine, and pyrimidine biosynthesis: 1, 1
- enterobacterial common antigen biosynthesis: 1, 3
- Fructose and mannose metabolism: 1, 2
- D-Alanine metabolism: 1, 1